# De Novo Triacylglycerol Biosynthesis TG(24:0/14:0/22:1(13Z)) (SMP0134436)

Organism: Mus musculus
Category: Metabolite Pathway / Metabolic

## Summary
A triglyceride (TG, triacylglycerol, TAG, or triacylglyceride) is an ester derived from glycerol and three fatty acids. Triglycerides are the main constituents of body fat in humans and other animals, as well as vegetable fat. They are also present in the blood to enable the bidirectional transference of adipose fat and blood glucose from the liver, and are a major component of human skin oils. (Wikipedia) De novo biosynthesis of triglycerides is also known as the phosphatidic acid pathway, and it is mainly associated with the liver and adipose tissue. All membrane-localized enzymes are coloured dark green in the image. First, dihydroxyacetone phosphate (or glycerone phosphate) from glycolysis is used by the cytosolic enzyme glycerol-3-phosphate dehydrogenase [NAD(+)] to synthesize sn-glycerol 3-phosphate. Second, the mitochondrial outer membrane enzyme glycerol-3-phosphate acyltransferase esterifies an acyl-group to the sn-1 position of sn-glycerol 3-phosphate to form 1-acyl-sn-glycerol 3-phosphate (lysophosphatidic acid or LPA). The next three steps are localized to the endoplasmic reticulum membrane. The enzyme 1-acyl-sn-glycerol-3-phosphate acyltransferase converts LPA into phosphatidic acid (1,2-diacyl-sn-glycerol 3-phosphate) by esterifying an acyl-group to the sn-2 position of the glycerol backbone. Next, magnesium-dependent phosphatidate phosphatase catalyzes the conversion of phosphatidic acid into diacylglycerol. Last, the enzyme diacylglycerol O-acyltransferase synthesizes triacylglycerol from diacylglycerol and a fatty acyl-CoA.

## Reactions among these elements
1. Dihydroxyacetone phosphate + NADH => Glycerol 3-phosphate + NAD; catalysed by Glycerol-3-phosphate dehydrogenase [NAD(+)], cytoplasmic (Gpd1)
2. Tetracosanoyl-CoA   + Glycerol 3-phosphate => Coenzyme A + LysoPA(24:0/0:0); catalysed by Glycerol-3-phosphate acyltransferase (Gpam)
3. LysoPA(24:0/0:0) + Tetradecanoyl-CoA  => Coenzyme A + PA(24:0/14:0); catalysed by 1-Acyl-sn-glycerol-3-phosphate acyltransferase
4. PA(24:0/14:0) + Water => DG(24:0/14:0/0:0) + Phosphate; catalysed by Phosphatidate phosphatase
5. DG(24:0/14:0/0:0) + Erucoyl-CoA => TG(24:0/14:0/22:1(13Z)) + Coenzyme A; catalysed by Diacylglycerol O-acyltransferase

## Proteins
Glycerol-3-phosphate dehydrogenase [NAD(+)], cytoplasmic (Gpd1, P13707)

## Metabolites
Coenzyme A; DG(24:0/14:0/0:0); Dihydroxyacetone phosphate; Erucoyl-CoA; Glycerol 3-phosphate; Hydrogen Ion; LysoPA(24:0/0:0); NAD; NADH; PA(24:0/14:0); Phosphate; Tetracosanoyl-CoA  ; Tetradecanoyl-CoA ; TG(24:0/14:0/22:1(13Z)); Water

## References
PMID 3027100, PMID 3755721, PMID 3015943, PMID 1721057, PMID 16682971, PMID 16141072, PMID 9299423, PMID 14656967, PMID 15367102, PMID 11792863, PMID 11138012, PMID 9789033